One subsystem of MegaModel for ASV00588;seqs=31897;samples=216 from 1 members (ModelSEED/MicrobiomeNotebooks), a genome-scale metabolic model of an organism or community that the file does not name: 7 reactions and 7 genes.
The model file names no subsystems; reactions are grouped by the subsystem or pathway that their identifiers have in BiGG, VMH, KEGG or MetaCyc, so a group may be only a fragment of its pathway.

reaction | equation | compartment | EC | gene rule | PMID
cytochrome oxidase bd (ubiquinol-8: 2 protons) | Ubiquinol-8 [cytosol] + 2 H+ [cytosol] + 0.5 O2 [cytosol] -> Ubiquinone-8 [cytosol] + H2O [cytosol] + 2 H+ [extracellular space] | several | 1.10.3.14 | unknown genes and g.1364.peg.2039 and unknown genes | -
fumarate reductase | Fumarate + Ubiquinol-8 -> Succinate + Ubiquinone-8 | cytosol | 1.3.99.1 | - | -
L-Lactate dehydrogenase (ubiquinone) | L-lactate + Ubiquinone-8 -> Pyruvate + Ubiquinol-8 | cytosol | 1.1.2.3 | g.1364.peg.1706 or g.1364.peg.140 or g.1364.peg.1888 or g.1364.peg.738 | -
L-Lactate dehydrogenase (menaquinone) | L-lactate + Menaquinone 8 -> Menaquinol 8 + Pyruvate | cytosol | 1.1.2.3 | g.1364.peg.738 or g.1364.peg.140 or g.1364.peg.1888 or g.1364.peg.1706 | -
NADH dehydrogenase (menaquinone-8 & 0 protons) | H+ + Menaquinone 8 + NADH -> Menaquinol 8 + NAD+ | cytosol | 1.6.5.3 | g.1364.peg.238 or g.1364.peg.2098 | -
NADH dehydrogenase (ubiquinone-8 ) | H+ + NADH + Ubiquinone-8 -> NAD+ + Ubiquinol-8 | cytosol | 1.6.5.3 | g.1364.peg.238 or g.1364.peg.2098 | -
NADH dehydrogenase (demethylmenaquinone-8 & 0 protons) | 2-Demethylmenaquinone 8 + H+ + NADH -> 2-Demethylmenaquinol 8 + NAD+ | cytosol | 1.6.5.3 | g.1364.peg.238 or g.1364.peg.2098 | -

Subsystem: Oxidative Phosphorylation